Leaf41 (apachecolab/GEM-Generation-Pipeline): Selenoamino acid metabolism
Organism: an organism or community that the file does not name
3 reactions and 2 genes.

1. Se-Adenosylselenohomocysteine hydrolase, EC 3.3.1.1
   H_2O + Se-Adenosylselenohomocysteine -> Adenosine + Selenohomocysteine  (cytosol)
   Genes: WP_056848511.1

2. Selenate adenylyltransferase, EC 2.7.7.4
   ATP + H+ + Selenate -> Adenylylselenate + Diphosphate  (cytosol)
   Genes: WP_056849684.1

3. Adenylyl-selenate kinase, EC 2.7.1.25
   Adenylylselenate + ATP -> 3'-Phosphoadenylylselenate + ADP + H+  (cytosol)
   Genes: WP_056849684.1

Genes: WP_056849684.1, WP_056848511.1